Path2Models BMID000000141463: Aminobenzoate degradation
Organism: Streptococcus pyogenes serotype M18 (strain MGAS8232)
6 reactions and 11 genes.
The model assigns no subsystems; reactions are grouped by the KEGG pathway of their KEGG reaction, so a group may be only a fragment of its pathway. Arrows are two-way because the pipeline did not curate directions.

1. 4-Nitrophenyl phosphate phosphohydrolase, EC 3.1.3.1, 3.1.3.2, 3.1.3.41
   H2O + 4-nitrophenyl phosphate <-> H(+) + 4-nitrophenolate + phosphate  (intracellular)
   Genes: spyM18_1074 or spyM18_1024

2. Benzoyl phosphate phosphohydrolase, EC 3.6.1.7
   H2O + Benzoyl phosphate <-> 2 H(+) + benzoate + phosphate  (intracellular)
   Genes: spyM18_0405

3. Acylamide aminohydrolase, EC 3.5.1.13, 3.5.1.4, 3.5.5.1
   H2O + benzamide <-> NH4(+) + benzoate  (intracellular)
   Genes: spyM18_0961

4. R07833, EC 2.3.1.-
   CoA + 3-hydroxy-5- oxohexanoyl-CoA <-> acetyl-CoA(4-) + (S)-3-hydroxybutanoyl-CoA(4-)  (intracellular)
   Genes: spyM18_0590 or spyM18_1104 or spyM18_1563

5. (S)-3-Hydroxybutanoyl-CoA hydro-lyase, EC 4.2.1.-, 4.2.1.116, 4.2.1.17, 4.2.1.55
   H2O + crotonoyl-CoA(4-) <-> (S)-3-hydroxybutanoyl-CoA(4-)  (intracellular)

6. 3-hydroxy-5-oxohexanoyl-CoA:acetate CoA-transferase, EC 2.8.3.-, 2.8.3.8
   acetate + 3-hydroxy-5- oxohexanoyl-CoA <-> acetyl-CoA(4-) + 3-hydroxy-5-oxohexanoate  (intracellular)
   Genes: spyM18_0137 or spyM18_0138 or spyM18_1646 or spyM18_1647